NAD metabolism in Staphylococcus aureus M1078
Subsystem of AGORA2 Staphylococcus aureus M1078, a genome-scale metabolic model of Staphylococcus aureus M1078, version 2.01. It holds 10 reactions and 8 genes.

1. NAD Kinase (NADK), EC 2.7.1.23
   ATP + NAD+ => ADP + H+ + NADP+  (cytosol)
   Genes: I892_RS05975
   Rhea 18632; KEGG R00104; MetaNetX MNXR101882

2. NAD kinase (dTTP) (NADK2), EC 2.7.1.23
   dTTP + NAD+ => dTDP + H+ + NADP+  (cytosol)
   Genes: I892_RS05975
   MetaNetX MNXR94325

3. Purine-Nucleoside Phosphorylase (PNP), EC 2.4.2.-, 2.4.2.1
   phosphate + N-Ribosylnicotinamide <=> H+ + Nicotinamide + alpha-D-Ribose 1-phosphate  (cytosol)
   Genes: I892_RS15475 or I892_RS12030
   KEGG R02294; MetaNetX MNXR103048

4. nicotinamidase (NNAM), EC 3.5.1.19
   H2O + Nicotinamide => Nicotinate + Ammonium  (cytosol)
   Genes: I892_RS10995
   MetaNetX MNXR83458

5. NAPRTase (NAPRT), EC 2.4.2.11
   H+ + Nicotinate + 5-Phospho-alpha-D-ribose 1-diphosphate => Nicotinate D-ribonucleotide + Diphosphate  (cytosol)
   Genes: I892_RS10970
   MetaNetX MNXR101910

6. Nicotinate-Nucleotide Adenylyltransferase (NNATr), EC 2.7.7.1, 2.7.7.18
   ATP + H+ + Nicotinate D-ribonucleotide => Deamino-NAD+ + Diphosphate  (cytosol)
   Genes: 1303783.3.1003_4.peg
   Rhea 22863; KEGG R03005; MetaNetX MNXR101978

7. NAD synthase (nh3) (NADS1), EC 6.3.1.5, 6.3.5.1
   ATP + Deamino-NAD+ + Ammonium => AMP + H+ + NAD+ + Diphosphate  (cytosol)
   Genes: 1303783.3.1367.peg
   Rhea 21191; KEGG R00189; MetaNetX MNXR101897

8. Nicotinate-nucleotide dimethylbenzimidazole phosphoribosyltransferase (NNDMBRT), EC 2.4.2.21
   5,6-Dimethylbenzimidazole + Nicotinate D-ribonucleotide => N1-(5-Phospho-alpha-D-ribosyl)-5,6-dimethylbenzimidazole + H+ + Nicotinate  (cytosol)
   MetaNetX MNXR3837

9. nucleotide phosphatase (NP1_r), EC 2.4.2.1
   H+ + Nicotinate + alpha-D-Ribose 1-phosphate <=> Nicotinate D-ribonucleoside + phosphate  (cytosol)
   Genes: I892_RS15475 or I892_RS12030
   MetaNetX MNXR3856

10. Nicotinate D-Ribonucleotide Phosphohydrolase (NT5C), EC 3.1.3.-, 3.1.3.5
   H2O + Nicotinate D-ribonucleotide => Nicotinate D-ribonucleoside + phosphate  (cytosol)
   Genes: I892_RS14975
   Rhea 30938; KEGG R03346; MetaNetX MNXR102027

Genes: I892_RS05975, 1303783.3.1367.peg, I892_RS10970, I892_RS10995, 1303783.3.1003_4.peg, I892_RS15475, I892_RS12030, I892_RS14975